# Cardiolipin Biosynthesis CL(12:0/14:0/18:2(9Z,11Z)/i-19:0) (SMP0264430)

Organism: Mus musculus
Category: Metabolite Pathway / Metabolic

## Description
Cardiolipin (CL) is an important component of the inner mitochondrial membrane where it constitutes about 20% of the total lipid composition. It is essential for the optimal function of numerous enzymes that are involved in mitochondrial energy metabolism (Wikipedia). Cardiolipin biosynthesis occurs mainly in the mitochondria, but there also exists an alternative synthesis route for CDP-diacylglycerol that takes place in the endoplasmic reticulum. This second route may supplement this pathway. All membrane-localized enzymes are coloured dark green in the image. First, dihydroxyacetone phosphate (or glycerone phosphate) from glycolysis is used by the cytosolic enzyme glycerol-3-phosphate dehydrogenase [NAD(+)] to synthesize sn-glycerol 3-phosphate. Second, the mitochondrial outer membrane enzyme glycerol-3-phosphate acyltransferase esterifies an acyl-group to the sn-1 position of sn-glycerol 3-phosphate to form 1-acyl-sn-glycerol 3-phosphate (lysophosphatidic acid or LPA). Third, the enzyme 1-acyl-sn-glycerol-3-phosphate acyltransferase converts LPA into phosphatidic acid (PA or 1,2-diacyl-sn-glycerol 3-phosphate) by esterifying an acyl-group to the sn-2 position of the glycerol backbone. PA is then transferred to the inner mitochondrial membrane to continue cardiolipin synthesis. Fourth, magnesium-dependent phosphatidate cytidylyltransferase catalyzes the conversion of PA into CDP-diacylglycerol. Fifth, CDP-diacylglycerol--glycerol-3-phosphate 3-phosphatidyltransferase synthesizes phosphatidylglycerophosphate (PGP). Sixth, phosphatidylglycerophosphatase and protein-tyrosine phosphatase dephosphorylates PGP to form phosphatidylglycerol (PG). Last, cardiolipin synthase catalyzes the synthesis of cardiolipin by transferring a phosphatidyl group from a second CDP-diacylglycerol to PG. It requires a divalent metal cation cofactor.

## References
PMID 3027100, PMID 3755721, PMID 3015943, PMID 1721057, PMID 16682971, PMID 16141072